AGORA2 Helicobacter bilis ATCC 43879: Purine synthesis
Organism: Helicobacter bilis ATCC 43879
11 reactions and 10 genes.
Reactions are grouped by the subsystem they have in other AGORA2 strains.

1. adenylsuccinate lyase, EC 4.3.2.2
   N6-(1,2-Dicarboxyethyl)-AMP <-> AMP + Fumarate  (cytoplasm)
   Genes: 613026.4.peg.790

2. adenylosuccinate lyase, EC 4.3.2.2
   (S)-2-[5-Amino-1-(5-phospho-D-ribosyl)imidazole-4-carboxamido]succinate <-> 5-Amino-1-(5-Phospho-D-ribosyl)imidazole-4-carboxamide + Fumarate  (cytoplasm)
   Genes: 613026.4.peg.790

3. Phosphoribosylaminoimidazolecarboxamide Formyltransferase, EC 2.1.2.3
   10-Formyltetrahydrofolate + 5-Amino-1-(5-Phospho-D-ribosyl)imidazole-4-carboxamide <-> 5-Formamido-1-(5-phospho-D-ribosyl)imidazole-4-carboxamide + 5,6,7,8-Tetrahydrofolate  (cytoplasm)
   Genes: 613026.4.744_12.peg

4. IMP Cyclohydrolase, EC 2.1.2.3, 3.5.4.10
   Water + IMP <-> 5-Formamido-1-(5-phospho-D-ribosyl)imidazole-4-carboxamide  (cytoplasm)
   Genes: 613026.4.744_12.peg

5. Glutamine Phosphoribosyldiphosphate Amidotransferase, EC 2.4.2.14
   L-glutamine + Water + 5-Phospho-alpha-D-ribose 1-diphosphate -> L-glutamate + Diphosphate + 5-Phospho-beta-D-ribosylamine  (cytoplasm)
   Genes: 613026.4.955.peg

6. phosphoribosylglycinamide synthetase, EC 6.3.4.13
   ATP + Glycine + 5-Phospho-beta-D-ribosylamine -> ADP + N1-(5-Phospho-D-ribosyl)glycinamide + proton + hydrogenphosphate  (cytoplasm)
   Genes: 613026.4.1967.peg

7. phosphoribosylglycinamide formyltransferase, irreversible, EC 2.1.2.2
   10-Formyltetrahydrofolate + N1-(5-Phospho-D-ribosyl)glycinamide -> N2-Formyl-N1-(5-phospho-D-ribosyl)glycinamide + proton + 5,6,7,8-Tetrahydrofolate  (cytoplasm)
   Genes: 613026.4.1142_3.peg

8. Phosphoribosylformylglycinamidine Synthase, EC 6.3.5.3
   ATP + N2-Formyl-N1-(5-phospho-D-ribosyl)glycinamide + L-glutamine + Water -> ADP + 2-(Formamido)-N1-(5-phospho-D-ribosyl)acetamidine + L-glutamate + proton + hydrogenphosphate  (cytoplasm)
   Genes: 613026.4.1409_5.peg or 613026.4.626_6.peg

9. phosphoribosylaminoimidazole synthase, EC 6.3.3.1
   ATP + 2-(Formamido)-N1-(5-phospho-D-ribosyl)acetamidine -> ADP + 5-amino-1-(5-phospho-D-ribosyl)imidazole + 2 proton + hydrogenphosphate  (cytoplasm)
   Genes: 613026.4.465_8.peg

10. Phosphoribosylaminoimidazole carboxylase, EC 4.1.1.21
   5-amino-1-(5-phospho-D-ribosyl)imidazole + ATP + Bicarbonate -> 5-amino-1-(5-phospho-D-ribosyl)imidazole-4-carboxylate + ADP + proton + hydrogenphosphate  (cytoplasm)
   Genes: 613026.4.994_22.peg

11. phosphoribosylaminoimidazolesuccinocarboxamide synthase, EC 6.3.2.6
   5-amino-1-(5-phospho-D-ribosyl)imidazole-4-carboxylate + L-aspartate + ATP -> (S)-2-[5-Amino-1-(5-phospho-D-ribosyl)imidazole-4-carboxamido]succinate + ADP + proton + hydrogenphosphate  (cytoplasm)
   Genes: 613026.4.445_10.peg